# Cardiolipin Biosynthesis CL(18:1(9Z)/16:1(9Z)/20:4(5Z,8Z,11Z,14Z)/16:1(9Z)) (SMP0070831, PW071847)

Organism: Mus musculus
Category: Metabolic

## Reactions and transport
1. NADH + Dihydroxyacetone phosphate + Hydrogen Ion => NAD + Glycerol 3-phosphate; catalysed by Glycerol-3-phosphate dehydrogenase [NAD(+)], cytoplasmic (Gpd1)
2. Oleoyl-CoA + Glycerol 3-phosphate => Coenzyme A + LPA(18:1(9Z)/0:0); catalysed by Glycerol-3-phosphate acyltransferase 1, mitochondrial (Gpam)
3. LPA(18:1(9Z)/0:0) + Palmitoleyl-CoA => Coenzyme A + PA(18:1(9Z)/16:1(9Z)); catalysed by 1-acyl-sn-glycerol-3-phosphate acyltransferase epsilon (Agpat5)
4. Transport: PA(18:1(9Z)/16:1(9Z)) [Mitochondrial Outer Membrane] => PA(18:1(9Z)/16:1(9Z)) [Mitochondrial Inner Membrane]
5. PA(18:1(9Z)/16:1(9Z)) + Cytidine triphosphate => CDP-DG(18:1(9Z)/16:1(9Z)) + Pyrophosphate; catalysed by Phosphatidate cytidylyltransferase 2 (Cds2); EC 2.7.7.41
6. CDP-DG(18:1(9Z)/16:1(9Z)) + Glycerol 3-phosphate => Cytidine monophosphate + PGP(18:1(9Z)/16:1(9Z)); catalysed by CDP-diacylglycerol--glycerol-3-phosphate 3-phosphatidyltransferase, mitochondrial (Pgs1); EC 2.7.8.5
7. PGP(18:1(9Z)/16:1(9Z)) + Water => PG(18:1(9Z)/16:1(9Z)) + Phosphate; catalysed by Phosphatidylglycerophosphatase and protein-tyrosine phosphatase 1 (Ptpmt1)
8. PG(18:1(9Z)/16:1(9Z)) + CDP-DG(20:4(5Z,8Z,11Z,14Z)/16:1(9Z)) => Cytidine monophosphate + CL(18:1(9Z)/16:1(9Z)/20:4(5Z,8Z,11Z,14Z)/16:1(9Z)); catalysed by Cardiolipin synthase (CMP-forming) (Crls1)

## Linked pathways
Glycolysis via Dihydroxyacetone phosphate

## Proteins
Glycerol-3-phosphate acyltransferase 1, mitochondrial (Gpam, Q61586); Phosphatidylglycerophosphatase and protein-tyrosine phosphatase 1 (Ptpmt1, Q66GT5); CDP-diacylglycerol--glycerol-3-phosphate 3-phosphatidyltransferase, mitochondrial (Pgs1, Q8BHF7); Phosphatidate cytidylyltransferase 2 (Cds2, Q99L43); 1-acyl-sn-glycerol-3-phosphate acyltransferase epsilon (Agpat5, Q9D1E8); Cardiolipin synthase (CMP-forming) (Crls1, Q80ZM8); Glycerol-3-phosphate dehydrogenase [NAD(+)], cytoplasmic (Gpd1, P13707)

## Metabolites
CDP-DG(18:1(9Z)/16:1(9Z)); CDP-DG(20:4(5Z,8Z,11Z,14Z)/16:1(9Z)); CL(18:1(9Z)/16:1(9Z)/20:4(5Z,8Z,11Z,14Z)/16:1(9Z)); Coenzyme A; Cytidine monophosphate; Cytidine triphosphate; Dihydroxyacetone phosphate; Glycerol 3-phosphate; Hydrogen Ion; LPA(18:1(9Z)/0:0); NAD; NADH; Oleoyl-CoA; PA(18:1(9Z)/16:1(9Z)); PG(18:1(9Z)/16:1(9Z)); PGP(18:1(9Z)/16:1(9Z)); Palmitoleyl-CoA; Phosphate; Pyrophosphate; Water

## Summary
Cardiolipin (CL) is an important component of the inner mitochondrial membrane where it constitutes about 20% of the total lipid composition. It is essential for the optimal function of numerous enzymes that are involved in mitochondrial energy metabolism (Wikipedia). Cardiolipin biosynthesis occurs mainly in the mitochondria, but there also exists an alternative synthesis route for CDP-diacylglycerol that takes place in the endoplasmic reticulum. This second route may supplement this pathway. All membrane-localized enzymes are coloured dark green in the image. First, dihydroxyacetone phosphate (or glycerone phosphate) from glycolysis is used by the cytosolic enzyme glycerol-3-phosphate dehydrogenase [NAD(+)] to synthesize sn-glycerol 3-phosphate. Second, the mitochondrial outer membrane enzyme glycerol-3-phosphate acyltransferase esterifies an acyl-group to the sn-1 position of sn-glycerol 3-phosphate to form 1-acyl-sn-glycerol 3-phosphate (lysophosphatidic acid or LPA). Third, the enzyme 1-acyl-sn-glycerol-3-phosphate acyltransferase converts LPA into phosphatidic acid (PA or 1,2-diacyl-sn-glycerol 3-phosphate) by esterifying an acyl-group to the sn-2 position of the glycerol backbone. PA is then transferred to the inner mitochondrial membrane to continue cardiolipin synthesis. Fourth, magnesium-dependent phosphatidate cytidylyltransferase catalyzes the conversion of PA into CDP-diacylglycerol. Fifth, CDP-diacylglycerol--glycerol-3-phosphate 3-phosphatidyltransferase synthesizes phosphatidylglycerophosphate (PGP). Sixth, phosphatidylglycerophosphatase and protein-tyrosine phosphatase dephosphorylates PGP to form phosphatidylglycerol (PG). Last, cardiolipin synthase catalyzes the synthesis of cardiolipin by transferring a phosphatidyl group from a second CDP-diacylglycerol to PG. It requires a divalent metal cation cofactor.